One subsystem of AGORA2 Streptococcus parasanguinis FW213, a genome-scale metabolic model of Streptococcus parasanguinis FW213, version 2.01: 5 reactions and 4 genes.

1. L-Glutamate 5-Semialdehyde Dehydratase (Spontaneous)
   L-Glutamate 5-semialdehyde → 1-Pyrroline-5-carboxylate + Water + proton  (cytosol)
   Rhea 28237; KEGG R03314; MetaNetX MNXR99897

2. Glycine Amidinotransferase, Cytosolic, EC 2.1.4.1
   L-arginine + Glycine ⇌ guanidinoacetic acid + Ornithine  (cytosol)
   Genes: SPAF_RS01955
   MetaNetX MNXR100312

3. ornithine carbamoyltransferase, EC 2.1.3.3
   Carbamoyl phosphate + Ornithine ⇌ L-citrulline + proton + hydrogenphosphate  (cytosol)
   Genes: 1114965.3.688_21.peg
   MetaNetX MNXR51003

4. Ornithine Decarboxylase, EC 4.1.1.17
   proton + Ornithine → Carbon dioxide + Putrescine  (cytosol)
   Genes: WP_014713743.1 or SPAF_RS07970
   Rhea 22967; KEGG R00670; MetaNetX MNXR102209

5. Spermidine Synthase, EC 2.5.1.16
   S-Adenosylmethioninamine + Putrescine → 5-Methylthioadenosine + proton + Spermidine  (cytosol)
   KEGG R01920; MetaNetX MNXR95860

Subsystem: Urea cycle